Arginine and proline metabolism in Gordonia terrae C-6
Subsystem of AGORA 1.03 Gordonia terrae C-6, a genome-scale metabolic model of Gordonia terrae C-6. It holds 29 reactions and 33 genes.

- 1-Pyrroline-4-hydroxy-2-carboxylate + H2O + H+ <-> 2,5-Dioxopentanoate + Ammonium in the cytosol. 1-Pyrroline-4-hydroxy-2-carboxylate aminohydrolase (decyclizing), encoded by g.31992.CDS.878.
- N(2)-acetyl-L-ornithine + Carbamoyl phosphate -> N-Acetyl-L-citrulline + phosphate in the cytosol. N-acetylornithine carbamoyltransferase, encoded by 1316928.3.peg.4028.
- trans-Aconitate + S-Adenosyl-L-methionine -> E-3-carboxy-2-pentenedioate 6-methyl ester + S-Adenosyl-L-homocysteine in the cytosol. Trans-aconitate methyltransferase (EC 2.1.1.144), encoded by g.31992.CDS.4589.
- N(2)-acetyl-L-ornithine + 2-Oxoglutarate <-> 2-acetamido-5-oxopentanoate + L-glutamate(1-) in the cytosol. acetylornithine transaminase (EC 2.6.1.11), encoded by 1316928.3.peg.4027.
- ATP + L-glutamate(1-) -> ADP + L-Glutamate 5-phosphate in the cytosol. glutamate 5-kinase (EC 2.7.2.11), encoded by 1316928.3.peg.1153.
- L-Glutamate 5-phosphate + H+ + NADPH <-> L-Glutamate 5-semialdehyde + NADP+ + phosphate in the cytosol. Glutamate-5-semialdehyde dehydrogenase, reversible, encoded by 1316928.3.peg.831.
- N(2)-acetyl-L-ornithine + L-glutamate(1-) <-> N-acetyl-L-glutamate(2-) + Ornithine in the cytosol. ornithine transacetylase (EC 2.3.1.35), encoded by 1316928.3.peg.300 or 1316928.3.peg.4025.
- N-acetyl-L-glutamate(2-) + ATP -> N-acetyl-L-gamma-glutamyl phosphate(3-) + ADP in the cytosol. acetylglutamate kinase (EC 2.7.2.8), encoded by 1316928.3.peg.4026.
- Ornithine + Succinate -> H2O + N2-Succinyl-L-ornithine in the cytosol. putative succinylornthine synthesis (hypothetical reaction), no gene assigned.
- Carbamoyl phosphate + N2-Succinyl-L-ornithine -> phosphate + N-succinyl-L-citrulline in the cytosol. N-succinyl-L-ornithine transcarbamylase, no gene assigned.
- H2O + N-succinyl-L-citrulline -> L-citrulline + H+ + Succinate in the cytosol. N-succinyl-L-citrulline desuccinylase (spontaneous), no gene assigned.
- Ornithine -> Ammonium + L-proline in the cytosol. ornithine cyclodeaminase (EC 4.3.1.12), encoded by 1316928.3.peg.3192.
- NADP+ + L-proline <-> 1-Pyrroline-5-carboxylate + 2 H+ + NADPH in the cytosol. L-ProlineNADP+ 5-oxidoreductase, encoded by 1316928.3.peg.1603.
- NAD+ + L-proline -> 1-Pyrroline-5-carboxylate + 2 H+ + NADH in the cytosol. L-ProlineNAD+ 5-Oxidoreductase (EC 1.5.1.2, 1.5.99.8), encoded by g.31992.CDS.1938.
- FAD + L-proline -> 1-Pyrroline-5-carboxylate + FADH2 + H+ in the cytosol. Proline Dehydrogenase (EC 1.5.-.-, 1.5.99.8), encoded by g.31992.CDS.3600.
- 2-Oxoglutarate + Ornithine -> L-Glutamate 5-semialdehyde + L-glutamate(1-) in the cytosol. ornithine transaminase (EC 2.6.1.13), encoded by g.31992.CDS.1564.
- Allophanate + H2O + 3 H+ -> 2 CO2 + 2 Ammonium in the cytosol. allophanate hydrolase (EC 3.5.1.54), encoded by ((g.31992.CDS.976 or g.31992.CDS.473 or g.31992.CDS.2212)) or ((g.31992.CDS.4537) and (g.31992.CDS.4078)).
- 4-Guanidinobutanamide + H2O -> 4-Guanidinobutanoate + Ammonium in the cytosol. amidase (EC 3.5.1.4), encoded by g.31992.CDS.2735 or g.31992.CDS.2683.
- H2O + 2-Phenylacetamide -> Ammonium + phenylacetate in the cytosol. amidase (EC 3.5.1.11, 3.5.1.4), encoded by g.31992.CDS.2683 or g.31992.CDS.2735.
- Acetamide + H2O -> acetate + Ammonium in the cytosol. amidase (EC 3.5.1.4), encoded by g.31992.CDS.2683 or g.31992.CDS.2735.
- Acrylamide + H2O -> acrylate + Ammonium in the cytosol. amidase (EC 3.5.1.4), encoded by g.31992.CDS.2683 or g.31992.CDS.2735.
- L-argininium(1+) + H2O -> L-citrulline + Ammonium in the cytosol. Arginine deiminase, encoded by ((g.31992.CDS.4646)) or ((g.31992.CDS.4646)).
- 2-Oxoglutarate + erythro-4-hydroxy-L-glutamate(1-) -> 4-hydroxy-2-oxoglutarate(2-) + L-glutamate(1-) in the cytosol. L-Erythro-4-Hydroxyglutamate:2-Oxoglutarate Aminotransferase (EC 2.6.1.23), encoded by g.31992.CDS.3912 or g.31992.CDS.1704 or g.31992.CDS.3847.
- gamma-glutamyl-gamma-butyraldehyde + H2O + NADP+ <-> gamma-glutamyl-gamma aminobutyric acid + 2 H+ + NADPH in the cytosol. gamma-glutamyl-gamma aminobutyric acid dehydrogenase (EC 1.2.1.-), encoded by g.31992.CDS.3844.
- gamma-glutamyl-gamma-butyraldehyde + H2O + NAD+ <-> gamma-glutamyl-gamma aminobutyric acid + 2 H+ + NADH in the cytosol. Gamma-glutamyl-gamma aminobutyric acid dehydrogenase, NAD, encoded by g.31992.CDS.3844.
- 5-Methylthioadenosine + H2O -> 5-Methylthio-D-ribose + Adenine in the cytosol. methylthioadenosine nucleosidase (EC 3.2.2.16, 3.2.2.9), encoded by (g.31992.CDS.3505) and (g.31992.CDS.3505).
- trans-4-hydroxy-L-proline + FAD <-> L-1-Pyrroline-3-hydroxy-5-carboxylate + FADH2 + H+ in the cytosol. Proline dehydrogenase (trans-4-Hydroxy-L-proline), encoded by g.31992.CDS.3600.
- 2 H2O + 2 H+ + N2-Succinyl-L-arginine -> CO2 + 2 Ammonium + N2-Succinyl-L-ornithine in the cytosol. Succinylarginine dihydrolase (EC 3.5.3.23), encoded by g.31992.CDS.4646.
- H2O + 2 H+ + Urea -> CO2 + 2 Ammonium in the cytosol. urease (EC 3.5.1.5), encoded by ((g.31992.CDS.3470) and (g.31992.CDS.3068) and (g.31992.CDS.3183)) or ((g.31992.CDS.3317) and (g.31992.CDS.3104) and (g.31992.CDS.3476)).

Genes: g.31992.CDS.878, 1316928.3.peg.4026, 1316928.3.peg.4028, g.31992.CDS.4589, 1316928.3.peg.4027, g.31992.CDS.976, g.31992.CDS.473, g.31992.CDS.2212, g.31992.CDS.4537, g.31992.CDS.4078, g.31992.CDS.2735, g.31992.CDS.2683, g.31992.CDS.4646, g.31992.CDS.3912, g.31992.CDS.1704, g.31992.CDS.3847, 1316928.3.peg.831, g.31992.CDS.3844, 1316928.3.peg.1153, g.31992.CDS.3505, 1316928.3.peg.3192, g.31992.CDS.1564, 1316928.3.peg.300, 1316928.3.peg.4025, 1316928.3.peg.1603, g.31992.CDS.1938, g.31992.CDS.3600, g.31992.CDS.3470, g.31992.CDS.3068, g.31992.CDS.3183, g.31992.CDS.3317, g.31992.CDS.3104, g.31992.CDS.3476